Beta oxidation of unsaturated fatty acids (n-9) (peroxisomal) in an organism or community that the file does not name
Subsystem of cleanWorkspace (franciscozorrilla/Chalmers-iGEM2018), a genome-scale metabolic model of an organism or community that the file does not name. It holds 38 reactions.

1. Acyl Coenzyme A Oxidase, EC 1.3.3.6
   hexacosenoyl-CoA + oxygen -> H2O2 + trans,cis-2,17-hexacosadienoyl-CoA  (system)

2. Enoyl Coenzyme A Hydratase, EC 4.2.1.17
   H2O + trans,cis-2,17-hexacosadienoyl-CoA -> 3(S)-hydroxy-hexacosenoyl-CoA  (system)

3. 3-Hydroxyacyl Coenzyme A Dehydrogenase, EC 1.1.1.35, 1.1.1.211
   3(S)-hydroxy-hexacosenoyl-CoA + NAD+ -> 3-oxo-hexacosenoyl-CoA + H+ + NADH  (system)

4. Acetyl Coenzyme A C-Acyltransferase, EC 2.3.1.16
   3-oxo-hexacosenoyl-CoA + CoA -> (15Z)-tetracosenoyl-CoA + acetyl-CoA  (system)

5. Acyl Coenzyme A Oxidase, EC 1.3.3.6
   (15Z)-tetracosenoyl-CoA + oxygen -> H2O2 + trans,cis-2,15-tetracosadienoyl-CoA  (system)

6. Enoyl Coenzyme A Hydratase, EC 4.2.1.17
   H2O + trans,cis-2,15-tetracosadienoyl-CoA -> 3(S)-hydroxy-cis-15-tetracosaenoyl-CoA  (system)

7. 3-Hydroxyacyl Coenzyme A Dehydrogenase, EC 1.1.1.35, 1.1.1.211
   3(S)-hydroxy-cis-15-tetracosaenoyl-CoA + NAD+ -> 3-oxo-cis-15-tetracosaenoyl-CoA + H+ + NADH  (system)

8. Acetyl Coenzyme A C-Acyltransferase, EC 2.3.1.16
   3-oxo-cis-15-tetracosaenoyl-CoA + CoA -> (13Z)-docosenoyl-CoA + acetyl-CoA  (system)

9. Acyl Coenzyme A Oxidase, EC 1.3.3.6
   (13Z)-docosenoyl-CoA + oxygen -> H2O2 + trans,cis-2,13-docosadienoyl-CoA  (system)

10. Enoyl Coenzyme A Hydratase, EC 4.2.1.17
   H2O + trans,cis-2,13-docosadienoyl-CoA -> 3(S)-hydroxy-13-cis-docosenoyl-CoA  (system)

11. 3-Hydroxyacyl Coenzyme A Dehydrogenase, EC 1.1.1.211, 1.1.1.35
   3(S)-hydroxy-13-cis-docosenoyl-CoA + NAD+ -> 3-oxo-13cis-docosenoyl-CoA + H+ + NADH  (system)

12. Acetyl Coenzyme A C-Acyltransferase, EC 1.1.1.211, 2.3.1.16
   3-oxo-13cis-docosenoyl-CoA + CoA -> (11Z)-eicosenoyl-CoA + acetyl-CoA  (system)

13. Acyl Coenzyme A Oxidase, EC 1.3.3.6
   (11Z)-eicosenoyl-CoA + oxygen -> H2O2 + trans,cis-2,11-eicosadienoyl-CoA  (system)

14. Enoyl Coenzyme A Hydratase, EC 4.2.1.17
   H2O + trans,cis-2,11-eicosadienoyl-CoA -> 3(S)-hydroxy-11-cis-eicosenoyl-CoA  (system)

15. 3-Hydroxyacyl Coenzyme A Dehydrogenase, EC 1.1.1.211, 1.1.1.35
   3(S)-hydroxy-11-cis-eicosenoyl-CoA + NAD+ -> 3-oxo-11-cis-eicosenoyl-CoA + H+ + NADH  (system)

16. Acetyl Coenzyme A C-Acyltransferase, EC 1.1.1.211, 2.3.1.16
   3-oxo-11-cis-eicosenoyl-CoA + CoA -> acetyl-CoA + oleoyl-CoA  (system)

17. Acyl Coenzyme A Oxidase, EC 1.3.3.6
   oxygen + oleoyl-CoA -> H2O2 + trans,cis-octadeca-2,9-dienoyl-CoA  (system)

18. Enoyl Coenzyme A Hydratase, EC 4.2.1.17
   H2O + trans,cis-octadeca-2,9-dienoyl-CoA -> (S)-3-hydroxyoleyleoyl-CoA  (system)

19. 3-Hydroxyacyl Coenzyme A Dehydrogenase, EC 1.1.1.211, 1.1.1.35
   (S)-3-hydroxyoleyleoyl-CoA + NAD+ -> 3-oxooleoyl-CoA + H+ + NADH  (system)

20. Acetyl Coenzyme A C-Acyltransferase, EC 1.1.1.211, 2.3.1.16
   3-oxooleoyl-CoA + CoA -> 7-hexadecenoyl-CoA + acetyl-CoA  (system)

21. Acyl Coenzyme A Oxidase, EC 1.3.3.6
   7-hexadecenoyl-CoA + oxygen -> H2O2 + trans,cis-hexadeca-2,7-dienoyl-CoA  (system)

22. Enoyl Coenzyme A Hydratase, EC 4.2.1.17
   H2O + trans,cis-hexadeca-2,7-dienoyl-CoA -> (S)-3-hydroxy-7-hexadecenoyl-CoA  (system)

23. 3-Hydroxyacyl Coenzyme A Dehydrogenase, EC 1.1.1.211, 1.1.1.35
   (S)-3-hydroxy-7-hexadecenoyl-CoA + NAD+ -> 3-oxo-7-hexadecenoyl-CoA + H+ + NADH  (system)

24. Acetyl Coenzyme A C-Acyltransferase, EC 1.1.1.211, 2.3.1.16
   3-oxo-7-hexadecenoyl-CoA + CoA -> 5-tetradecenoyl-CoA + acetyl-CoA  (system)

25. Acyl Coenzyme A Oxidase, EC 1.3.3.6
   5-tetradecenoyl-CoA + oxygen -> H2O2 + trans,cis-myristo-2,5-dienoyl-CoA  (system)

26. Enoyl Coenzyme A Hydratase, EC 4.2.1.17
   H2O + trans,cis-myristo-2,5-dienoyl-CoA -> cis-(3S)-hydroxytetradec-5-enoyl-CoA  (system)

27. 3-Hydroxyacyl Coenzyme A Dehydrogenase, EC 1.1.1.211, 1.1.1.35
   cis-(3S)-hydroxytetradec-5-enoyl-CoA + NAD+ -> 3-oxomyrist-5-enoyl-CoA + H+ + NADH  (system)

28. Acetyl Coenzyme A C-Acyltransferase, EC 1.1.1.211, 2.3.1.16
   3-oxomyrist-5-enoyl-CoA + CoA -> (3Z)-dodecenoyl-CoA + acetyl-CoA  (system)

29. HMR_3355, EC 5.3.3.8
   (2E)-dodecenoyl-CoA <-> (3Z)-dodecenoyl-CoA  (system)

30. HMR_3364, EC 1.3.3.6
   oxygen + palmitoleoyl-CoA -> H2O2 + trans,cis-hexadeca-2,9-dienoyl-CoA  (system)

31. HMR_3365, EC 4.2.1.17
   H2O + trans,cis-hexadeca-2,9-dienoyl-CoA -> (S)-3-hydroxypalmitoleoyl-CoA  (system)

32. HMR_3367, EC 1.1.1.211, 1.1.1.35
   (S)-3-hydroxypalmitoleoyl-CoA + NAD+ -> 3-oxopalmitoleoyl-CoA + H+ + NADH  (system)

33. HMR_3368, EC 1.1.1.211, 2.3.1.16
   3-oxopalmitoleoyl-CoA + CoA -> (7Z)-tetradecenoyl-CoA + acetyl-CoA  (system)

34. HMR_3369, EC 1.3.3.6
   (7Z)-tetradecenoyl-CoA + oxygen -> H2O2 + trans,cis-myristo-2,7-dienoyl-CoA  (system)

35. HMR_3370, EC 4.2.1.17
   H2O + trans,cis-myristo-2,7-dienoyl-CoA -> cis-(3S)-hydroxytetradec-7-enoyl-CoA  (system)

36. HMR_3372, EC 1.1.1.211, 1.1.1.35
   cis-(3S)-hydroxytetradec-7-enoyl-CoA + NAD+ -> 3-oxomyrist-7-enoyl-CoA + H+ + NADH  (system)

37. HMR_3373, EC 1.1.1.211, 2.3.1.16
   3-oxomyrist-7-enoyl-CoA + CoA -> (5Z)-dodecenoyl-CoA + acetyl-CoA  (system)

38. HMR_3375, EC 5.3.3.8
   (2E)-dodecenoyl-CoA <-> (5Z)-dodecenoyl-CoA  (system)